One subsystem of Ochrobactrum_SEED_model (davidarturolr/BCOM4102), a genome-scale metabolic model of an organism or community that the file does not name: 5 reactions and 1 gene.
The model file names no subsystems; reactions are grouped by the subsystem or pathway that their identifiers have in BiGG, VMH, KEGG or MetaCyc, so a group may be only a fragment of its pathway.

- ATP + CoA + Palmitate → PPi + AMP + H+ + Palmitoyl-CoA in the cytosol_0. Palmitate:CoA ligase (AMP-forming) (EC 6.2.1.3), encoded by fig|6666666.757263.peg.45.
- Acetoacetyl-ACP + CO2 + CoA → Malonyl-acyl-carrierprotein- + Acetyl-CoA in the cytosol_0. FabH (EC 2.3.1.180), encoded by unknown gene.
- Myristic acid + H+ + ACP → H2O + Myristoyl-ACP in the cytosol_0. fatty-acyl-ACP hydrolase (EC 3.1.2.14), encoded by unknown gene.
- ACP + H+ + ddca → Dodecanoyl-ACP + H2O in the cytosol_0. Dodecanoyl-[acyl-carrier-protein] hydrolase (EC 3.1.2.14, 3.1.2.21), encoded by unknown gene.
- ocdca + ACP → H2O + Octadecanoyl-ACP in the cytosol_0. fatty-acyl-ACP hydrolase (EC 3.1.2.14), encoded by unknown gene.

Subsystem: Fatty acid biosynthesis